Metabolic pathways - Bufo gargarizans (Asiatic toad) (part 8 of 13)
KEGG pathway bgar01100
Organism: Bufo gargarizans (Asiatic toad) (Eukaryotes > Animals > Amphibians > Anura)
Genes are placed on KEGG's reference pathway by orthology. The organism may not use every step.

[Further reactions]
* (S)-Methylmalonate semialdehyde <=> Methylmalonate. Methylmalonate + Hydrogen peroxide <=> (S)-Methylmalonate semialdehyde + Oxygen + H2O (R03871, EC 1.2.3.1). Catalysed by aldehyde oxidase: 122944374, 122945394, 122945807, 122945874.
* (S)-Methylmalonate semialdehyde <=> L-3-Aminoisobutanoate. L-3-Aminoisobutanoate + 2-Oxoglutarate <=> (S)-Methylmalonate semialdehyde + L-Glutamate (R04188, EC 2.6.1.22). Catalysed by 4-aminobutyrate aminotransferase / (S)-3-amino-2-methylpropionate transaminase: ABAT.
* 2-Methylpropanoyl-CoA <=> [Dihydrolipoyllysine-residue (2-methylpropanoyl)transferase] S-(2-methylpropanoyl)dihydrolipoyllysine. 2-Methylpropanoyl-CoA + Enzyme N6-(dihydrolipoyl)lysine <=> CoA + [Dihydrolipoyllysine-residue (2-methylpropanoyl)transferase] S-(2-methylpropanoyl)dihydrolipoyllysine (R02662, EC 2.3.1.168). Catalysed by 2-oxoisovalerate dehydrogenase E2 component (dihydrolipoyl transacylase): DBT.
* (9Z,12Z,15Z)-Octadecatrienoic acid <=> Phosphatidylcholine. Phosphatidylcholine + H2O <=> 1-Acyl-sn-glycero-3-phosphocholine + (9Z,12Z,15Z)-Octadecatrienoic acid (R07859, EC 3.1.1.4). Catalysed by secretory phospholipase A2: 122920073, 122920277, 122926103, 122926786, 122929054, PROCA1 (122931693), PLA2G1B (122934152), PLA2G12B (122941213), PLA2G10 (122945293), PLA2G12A (122946635); phospholipase B1, membrane-associated: PLB1 (122935553); cytosolic phospholipase A2: 122921592, 122921654, PLA2G4F (122921712), PLA2G4C (122924127), PLA2G4A (122943882); calcium-independent phospholipase A2: PLA2G6 (122943158); HRAS-like suppressor 3: 122920366, 122920403.
* Phosphatidylcholine <=> Phosphatidate. Phosphatidylcholine + H2O <=> Phosphatidate + Choline (R01310, EC 3.1.4.4). Catalysed by phospholipase D1/2: PLD2 (122927140), PLD1 (122933658), 122938892; phospholipase D3/4: PLD3 (122919912).
* Phosphatidylcholine <=> Phosphatidylserine. Phosphatidylcholine + L-Serine <=> Phosphatidylserine + Choline (R07377). Catalysed by phosphatidylserine synthase 1: PTDSS1 (122937968).
* (9Z,12Z,15Z)-Octadecatrienoic acid <=> Phosphatidylcholine. Phosphatidylcholine + H2O <=> 2-Acyl-sn-glycero-3-phosphocholine + (9Z,12Z,15Z)-Octadecatrienoic acid (R07860, EC 3.1.1.32). Catalysed by HRAS-like suppressor 3: 122920366, 122920403.
* Phenylpyruvate <=> 2-Hydroxyphenylacetate. Phenylpyruvate + Oxygen <=> 2-Hydroxyphenylacetate + CO2 (R01372, EC 1.13.11.27). Catalysed by 4-hydroxyphenylpyruvate dioxygenase: 122930494, HPD.
* Phenylpyruvate <=> 2-Hydroxy-3-phenylpropenoate (R01378, EC 5.3.2.1). Catalysed by phenylpyruvate tautomerase: 122924434, 122924435, 122934300, 122934308.
* L-Phenylalanine <=> Phenylpyruvate. L-Phenylalanine + H2O + Oxygen <=> Phenylpyruvate + Ammonia + Hydrogen peroxide (R00689, EC 1.4.3.2). Catalysed by L-amino-acid oxidase: 122928754, 122928755.
* Phenylacetic acid <=> Phenylacetaldehyde. Phenylacetaldehyde + NAD+ + H2O <=> Phenylacetic acid + NADH + H+ (R02536, EC 1.2.1.5). Catalysed by aldehyde dehydrogenase (NAD(P)+): 122923199, 122930767.
* Phenylacetic acid <=> Phenylacetaldehyde. Phenylacetaldehyde + NADP+ + H2O <=> Phenylacetic acid + NADPH + H+ (R02537, EC 1.2.1.5). Catalysed by aldehyde dehydrogenase (NAD(P)+): 122923199, 122930767.
* 3-Fumarylpyruvate <=> Fumarate + Pyruvate. 3-Fumarylpyruvate + H2O <=> Fumarate + Pyruvate (R01085, EC 3.7.1.5). Catalysed by acylpyruvate hydrolase: FAHD1 (122945291).
* Gentisate aldehyde <=> 2,5-Dihydroxybenzoate. 2,5-Dihydroxybenzoate + Hydrogen peroxide <=> Gentisate aldehyde + Oxygen + H2O (R02657, EC 1.2.3.1). Catalysed by aldehyde oxidase: 122944374, 122945394, 122945807, 122945874.
* L-Phenylalanine <=> Phenethylamine. L-Phenylalanine <=> Phenethylamine + CO2 (R00699, EC 4.1.1.28). Catalysed by aromatic-L-amino-acid/L-tryptophan decarboxylase: 122922544, 122938153.
* L-Phenylalanine <=> L-Tyrosine. Tetrahydrobiopterin + L-Phenylalanine + Oxygen <=> Dihydrobiopterin + L-Tyrosine + H2O (R01795, EC 1.14.16.1). Catalysed by phenylalanine-4-hydroxylase: PAH (122928100).
* L-Tyrosine + 3,4-Dihydroxy-L-phenylalanine <=> Dopaquinone. 3,4-Dihydroxy-L-phenylalanine + L-Tyrosine + Oxygen <=> Dopaquinone + 3,4-Dihydroxy-L-phenylalanine + H2O (R02078, EC 1.14.18.1). Catalysed by tyrosinase: 122921761, 122921791, 122921836, 122921846, 122921943, 122921986, 122922023, 122922217, TYR, 122931738, 122931739, 122932707.
* 3-(4-Hydroxyphenyl)pyruvate <=> 2-Hydroxy-3-(4-hydroxyphenyl)propenoate (R03342, EC 5.3.2.1). Catalysed by phenylpyruvate tautomerase: 122924434, 122924435, 122934300, 122934308.
* 4-Hydroxyphenylacetaldehyde <=> 4-Hydroxyphenylacetate. 4-Hydroxyphenylacetaldehyde + NAD+ + H2O <=> 4-Hydroxyphenylacetate + NADH + H+ (R02695, EC 1.2.1.5). Catalysed by aldehyde dehydrogenase (NAD(P)+): 122923199, 122930767.
* 4-Hydroxyphenylacetaldehyde <=> 4-Hydroxyphenylacetate. 4-Hydroxyphenylacetaldehyde + NADP+ + H2O <=> 4-Hydroxyphenylacetate + NADPH + H+ (R02697, EC 1.2.1.5). Catalysed by aldehyde dehydrogenase (NAD(P)+): 122923199, 122930767.
* Mandelonitrile <=> Prunasin. Prunasin + H2O <=> Mandelonitrile + D-Glucose (R02558, EC 3.2.1.21). Catalysed by beta-glucosidase: 122933124; beta-glucosidase: 122926293, 122938632.
* Prunasin <=> Amygdalin. Prunasin + D-Glucose <=> Amygdalin + H2O (R02985, EC 3.2.1.21). Catalysed by beta-glucosidase: 122933124; beta-glucosidase: 122926293, 122938632.
* Quercetin <=> Isoquercitrin. Isoquercitrin + H2O <=> Quercetin + beta-D-Glucose (R13065, EC 3.2.1.21). Catalysed by beta-glucosidase: 122933124; beta-glucosidase: 122926293, 122938632.
* 4-Coumaryl alcohol <=> p-Hydroxyphenyl lignin (R04007, EC 1.11.1.7). Catalysed by peroxiredoxin 6: PRDX6 (122943739).
* Coniferyl alcohol <=> Guaiacyl lignin (R02596, EC 1.11.1.7). Catalysed by peroxiredoxin 6: PRDX6.
* Sinapyl alcohol <=> Syringyl lignin (R03919, EC 1.11.1.7). Catalysed by peroxiredoxin 6: PRDX6.
* cis-Aconitate <=> Itaconate. cis-Aconitate <=> Itaconate + CO2 (R02243, EC 4.1.1.6). Catalysed by aconitate decarboxylase: 122919376, 122919379, 122919799, ACOD1 (122932267).
* Citrate <=> beta-Citryl-L-glutamate. ATP + Citrate + L-Glutamate <=> ADP + Orthophosphate + beta-Citryl-L-glutamate (R10677, EC 6.3.1.17). Catalysed by beta-citrylglutamate/N-acetylaspartylglutamate synthase: RIMKLB (122941782).
* 3-Phospho-D-glyceroyl phosphate <=> 2,3-Bisphospho-D-glycerate (R01662, EC 5.4.2.4). Catalysed by bisphosphoglycerate/phosphoglycerate mutase: BPGM.
* 2,3-Bisphospho-D-glycerate <=> 3-Phospho-D-glycerate. 2,3-Bisphospho-D-glycerate + Protein histidine <=> 3-Phospho-D-glycerate + Protein N(tau)-phospho-L-histidine (R01516, EC 5.4.2.11). Catalysed by bisphosphoglycerate/phosphoglycerate mutase: BPGM.
* 2,3-Bisphospho-D-glycerate <=> 2-Phospho-D-glycerate. 2,3-Bisphospho-D-glycerate + H2O <=> 2-Phospho-D-glycerate + Orthophosphate (R09532, EC 3.1.3.80). Catalysed by multiple inositol-polyphosphate phosphatase / 2,3-bisphosphoglycerate 3-phosphatase: 122941566, 122942097.
* D-Ribulose 5-phosphate <=> D-Ribulose. ATP + D-Ribulose <=> ADP + D-Ribulose 5-phosphate (R01526, EC 2.7.1.47). Catalysed by D-ribulokinase: FGGY (122943521).
* GTP <=> GMP. GTP + H2O <=> GMP + Diphosphate (R00426, EC 3.6.1.9). Catalysed by ectonucleotide pyrophosphatase/phosphodiesterase family member 1/3: ENPP3, ENPP1.
* GMP <=> GDP. GDP + H2O <=> GMP + Orthophosphate (R00328, EC 3.6.1.5, 3.6.1.6). Catalysed by apyrase: 122922116, ENTPD3, ENTPD1, ENTPD8, 122946629; ectonucleoside triphosphate diphosphohydrolase 5/6: ENTPD5 (122921549), 122934982; soluble calcium-activated nucleotidase 1: CANT1 (122940305); ectonucleoside triphosphate diphosphohydrolase 4: ENTPD4 (122927398).
* GDP <=> GTP. GTP + H2O <=> GDP + Orthophosphate (R00335, EC 3.6.1.5). Catalysed by apyrase: 122922116, ENTPD3, ENTPD1, ENTPD8, 122946629.
* Guanosine 3',5'-bis(diphosphate) <=> GDP. Guanosine 3',5'-bis(diphosphate) + H2O <=> GDP + Diphosphate (R00336, EC 3.1.7.2). Catalysed by guanosine-3',5'-bis(diphosphate) 3'-pyrophosphohydrolase: HDDC3 (122927559).
* GDP <=> GTP. GTP + Pyruvate <=> GDP + Phosphoenolpyruvate (R00430, EC 2.7.1.40). Catalysed by pyruvate kinase: PKM.
* GTP <=> 3',5'-Cyclic GMP. GTP <=> 3',5'-Cyclic GMP + Diphosphate (R00434, EC 4.6.1.1, 4.6.1.2). Catalysed by adenylate cyclase 1: ADCY1 (122939040); adenylate cyclase 3: ADCY3 (122935174); adenylate cyclase 4: ADCY4 (122923965); adenylate cyclase 5: ADCY5 (122940041); adenylate cyclase 6: ADCY6 (122931129); adenylate cyclase 7: ADCY7 (122920478); adenylate cyclase 9: ADCY9 (122944479); guanylate cyclase soluble subunit alpha: GUCY1A2 (122930958), GUCY1A1 (122942517); guanylate cyclase soluble subunit beta: 122931363, 122935274, GUCY1B1 (122941524); heat-stable enterotoxin receptor: GUCY2C (122944173); guanylate cyclase 2F: GUCY2F (122919788), 122931345; atrial natriuretic peptide receptor 2: NPR2 (122924041), 122927542, 122944136.
* 3',5'-Cyclic GMP <=> GMP. 3',5'-Cyclic GMP + H2O <=> GMP (R01234, EC 3.1.4.17, 3.1.4.35). Catalysed by rod cGMP-specific 3',5'-cyclic phosphodiesterase subunit alpha: PDE6A (122926077); cGMP-inhibited 3',5'-cyclic phosphodiesterase B: PDE3B (122920765); dual 3',5'-cyclic-AMP and -GMP phosphodiesterase 11: PDE11A (122945331); calcium/calmodulin-dependent 3',5'-cyclic nucleotide phosphodiesterase: PDE1B (122932857), PDE1C (122938427), PDE1A (122944733); rod cGMP-specific 3',5'-cyclic phosphodiesterase subunit beta: PDE6B (122926693); cone cGMP-specific 3',5'-cyclic phosphodiesterase subunit alpha': PDE6C (122941156); retinal rod rhodopsin-sensitive cGMP 3',5'-cyclic phosphodiesterase subunit delta: PDE6D (122934731); retinal rod rhodopsin-sensitive cGMP 3',5'-cyclic phosphodiesterase subunit gamma: PDE6G (122941431); retinal cone rhodopsin-sensitive cGMP 3',5'-cyclic phosphodiesterase subunit gamma: 122943850; high affinity cGMP-specific 3',5'-cyclic phosphodiesterase 9: 122926196, PDE9A (122931834); cGMP-specific 3',5'-cyclic phosphodiesterase: PDE5A (122943404); cGMP-dependent 3',5'-cyclic phosphodiesterase: 122930589; cAMP and cAMP-inhibited cGMP 3',5'-cyclic phosphodiesterase 10: PDE10A (122936078); cGMP-inhibited 3',5'-cyclic phosphodiesterase A: PDE3A (122928544).
* Guanine <=> GMP. GMP + Diphosphate <=> Guanine + 5-Phospho-alpha-D-ribose 1-diphosphate (R01229, EC 2.4.2.8). Catalysed by hypoxanthine phosphoribosyltransferase: HPRT1 (122946107).
* Xanthine <=> Xanthosine 5'-phosphate. Xanthosine 5'-phosphate + Diphosphate <=> Xanthine + 5-Phospho-alpha-D-ribose 1-diphosphate (R02142, EC 2.4.2.8). Catalysed by hypoxanthine phosphoribosyltransferase: HPRT1.
* Xanthosine 5'-phosphate <=> Xanthosine. Xanthosine 5'-phosphate + H2O <=> Xanthosine + Orthophosphate (R02719, EC 3.1.3.5). Catalysed by 5'-nucleotidase: NT5DC4, NT5C1A, 122935737, NT5C2, NT5M; 5'-nucleotidase: NT5E.
* Xanthosine <=> Xanthine. Xanthosine + Orthophosphate <=> Xanthine + alpha-D-Ribose 1-phosphate (R02297, EC 2.4.2.1). Catalysed by purine-nucleoside phosphorylase: PNP, 122942346.
* 1,7-Dimethylxanthine <=> 1,7-Dimethyluric acid. 1,7-Dimethylxanthine + Oxygen + H2O <=> 1,7-Dimethyluric acid + Hydrogen peroxide (R07977, EC 1.17.3.2). Catalysed by xanthine dehydrogenase/oxidase: XDH.
* dGTP <=> dGMP. dGTP + H2O <=> dGMP + Diphosphate (R01855, EC 3.6.1.-). Catalysed by XTP/dITP diphosphohydrolase: ITPA (122943790).
* Deoxyguanosine <=> dGMP. ATP + Deoxyguanosine <=> ADP + dGMP (R01967, EC 2.7.1.113). Catalysed by deoxycitidine/deoxyadenosine/deoxyguanosine kinase: DCK (122926083), 122939815; deoxyguanosine kinase: 122925945.
* Deoxyguanosine <=> dGMP. dGMP + H2O <=> Deoxyguanosine + Orthophosphate (R01968, EC 3.1.3.5). Catalysed by 5'-nucleotidase: NT5DC4, NT5C1A, 122935737, NT5C2, NT5M; 5'-nucleotidase: NT5E.
* Deoxyguanosine <=> Guanine. Deoxyguanosine + Orthophosphate <=> Guanine + 2-Deoxy-D-ribose 1-phosphate (R01969, EC 2.4.2.1). Catalysed by purine-nucleoside phosphorylase: PNP, 122942346.
* Dihydrofolate <=> Folate. Dihydrofolate + NAD+ <=> Folate + NADH + H+ (R02235, EC 1.5.1.3). Catalysed by dihydrofolate reductase: 122922562, DHFR.
* Folate <=> Tetrahydrofolate. Tetrahydrofolate + 2 NAD+ <=> Folate + 2 NADH + 2 H+ (R00937, EC 1.5.1.3). Catalysed by dihydrofolate reductase: 122922562, DHFR.
* Tetrahydrofolate <=> 10-Formyltetrahydrofolate. 10-Formyltetrahydrofolate + NADP+ + H2O <=> Tetrahydrofolate + CO2 + NADPH + H+ (R00941, EC 1.5.1.6). Catalysed by formyltetrahydrofolate dehydrogenase: 122923157, ALDH1L2 (122928092), ALDH1L1 (122943341).
* 5,10-Methylenetetrahydrofolate <=> 5-Methyltetrahydrofolate. 5-Methyltetrahydrofolate + NADP+ <=> 5,10-Methylenetetrahydrofolate + NADPH + H+ (R01224, EC 1.5.1.53). Catalysed by methylenetetrahydrofolate reductase (NADPH): MTHFR (122928824).
* Tetrahydrofolate <=> Folinic acid. Folinic acid + L-Glutamate <=> Tetrahydrofolate + N-Formyl-L-glutamate (R03189, EC 2.1.2.5). Catalysed by glutamate formiminotransferase / formiminotetrahydrofolate cyclodeaminase: FTCD.
* Folinic acid <=> 5,10-Methenyltetrahydrofolate. ATP + Folinic acid + H+ <=> ADP + Orthophosphate + 5,10-Methenyltetrahydrofolate (R02301, EC 6.3.3.2). Catalysed by 5-formyltetrahydrofolate cyclo-ligase: MTHFS (122927463).
* 5,10-Methenyltetrahydrofolate <=> 5-Formiminotetrahydrofolate. 5-Formiminotetrahydrofolate + H+ <=> 5,10-Methenyltetrahydrofolate + Ammonia (R02302, EC 4.3.1.4). Catalysed by glutamate formiminotransferase / formiminotetrahydrofolate cyclodeaminase: FTCD.
* Tetrahydrofolate <=> 10-Formyltetrahydrofolate. L-Methionyl-tRNA + 10-Formyltetrahydrofolate <=> Tetrahydrofolate + N-Formylmethionyl-tRNA (R03940, EC 2.1.2.9). Catalysed by methionyl-tRNA formyltransferase: MTFMT (122929553).
* Tetrahydrofolate <=> 5,10-Methenyltetrahydrofolate. 5'-Phosphoribosylglycinamide + 5,10-Methenyltetrahydrofolate + H2O <=> 5'-Phosphoribosyl-N-formylglycinamide + Tetrahydrofolate (R04326, EC 2.1.2.2). Catalysed by phosphoribosylamine--glycine ligase / phosphoribosylglycinamide formyltransferase / phosphoribosylformylglycinamidine cyclo-ligase: 122928736, 122930815, 122931865.
* Folate <=> Tetrahydrofolate. Tetrahydrofolate + 2 NADP+ <=> Folate + 2 NADPH + 2 H+ (R00940, EC 1.5.1.3). Catalysed by dihydrofolate reductase: 122922562, DHFR.
* Dihydrofolate <=> Folate. Dihydrofolate + NADP+ <=> Folate + NADPH + H+ (R02236, EC 1.5.1.3). Catalysed by dihydrofolate reductase: 122922562, DHFR.
* L-Methionine <=> 4-Methylthio-2-oxobutanoic acid. L-Methionine + H2O + Oxygen <=> 4-Methylthio-2-oxobutanoic acid + Ammonia + Hydrogen peroxide (R00648, EC 1.4.3.2). Catalysed by L-amino-acid oxidase: 122928754, 122928755.
* Methanethiol <=> Hydrogen sulfide. Methanethiol + Oxygen + H2O <=> Hydrogen sulfide + Formaldehyde + Hydrogen peroxide (R01851, EC 1.8.3.4). Catalysed by methanethiol oxidase: 122924706, SELENBP1 (122924711).
* Thiosulfate <=> Sulfite. Thiosulfate + Cyanide ion <=> Sulfite + Thiocyanate (R01931, EC 2.8.1.1). Catalysed by thiosulfate/3-mercaptopyruvate sulfurtransferase: MPST, 122943485.
* ADP <=> AMP. ADP + H2O <=> AMP + Orthophosphate (R00122, EC 3.6.1.5). Catalysed by apyrase: 122922116, ENTPD3, ENTPD1, ENTPD8, 122946629.
* AMP <=> Adenosine. ATP + Adenosine <=> ADP + AMP (R00185, EC 2.7.1.20). Catalysed by adenosine kinase: ADK (122940638).
* Adenosine <=> Adenine. Adenosine + Orthophosphate <=> Adenine + alpha-D-Ribose 1-phosphate (R01561, EC 2.4.2.1). Catalysed by purine-nucleoside phosphorylase: PNP, 122942346; purine-nucleoside/S-methyl-5'-thioadenosine phosphorylase / adenosine deaminase: LACC1.
* AMP <=> Adenine. AMP + Diphosphate <=> Adenine + 5-Phospho-alpha-D-ribose 1-diphosphate (R00190, EC 2.4.2.7). Catalysed by adenine phosphoribosyltransferase: APRT (122920708).
* P1,P4-Bis(5'-adenosyl)tetraphosphate <=> ATP. P1,P4-Bis(5'-adenosyl)tetraphosphate + H2O <=> ATP + AMP (R00184, EC 3.6.1.17). Catalysed by bis(5'-nucleosidyl)-tetraphosphatase: NUDT2 (122924819).
* ATP <=> AMP. ATP + H2O <=> AMP + Diphosphate (R00087, EC 3.6.1.9). Catalysed by ectonucleotide pyrophosphatase/phosphodiesterase family member 1/3: ENPP3, ENPP1.
* ATP <=> 3',5'-Cyclic AMP. ATP <=> 3',5'-Cyclic AMP + Diphosphate (R00089, EC 4.6.1.1). Catalysed by adenylate cyclase 1: ADCY1; adenylate cyclase 3: ADCY3; adenylate cyclase 4: ADCY4; adenylate cyclase 5: ADCY5; adenylate cyclase 6: ADCY6; adenylate cyclase 7: ADCY7; adenylate cyclase 9: ADCY9.
* 3',5'-Cyclic AMP <=> AMP. 3',5'-Cyclic AMP + H2O <=> AMP (R00191, EC 3.1.4.17, 3.1.4.53). Catalysed by cAMP-specific phosphodiesterase 4: PDE4D (122924761), PDE4A (122927187), PDE4B (122943585), PDE4C (122946240); cGMP-inhibited 3',5'-cyclic phosphodiesterase B: PDE3B; dual 3',5'-cyclic-AMP and -GMP phosphodiesterase 11: PDE11A; calcium/calmodulin-dependent 3',5'-cyclic nucleotide phosphodiesterase: PDE1B, PDE1C, PDE1A; cGMP-dependent 3',5'-cyclic phosphodiesterase: 122930589; high affinity cAMP-specific 3',5'-cyclic phosphodiesterase 7: PDE7B (122934537), PDE7A (122938786); high affinity cAMP-specific and IBMX-insensitive 3',5'-cyclic phosphodiesterase 8: PDE8B (122924728), PDE8A (122927603); cAMP and cAMP-inhibited cGMP 3',5'-cyclic phosphodiesterase 10: PDE10A; cGMP-inhibited 3',5'-cyclic phosphodiesterase A: PDE3A.
* dATP <=> dADP. dATP + Pyruvate <=> dADP + Phosphoenolpyruvate (R01138, EC 2.7.1.40). Catalysed by pyruvate kinase: PKM.
* dADP <=> dAMP. ATP + dAMP <=> ADP + dADP (R01547, EC 2.7.4.3). Catalysed by adenylate kinase: AK1, AK8, AK7, AK2, AK4, AK5; adenylate kinase: AK6; adenylate/nucleoside-diphosphate kinase: AK9.
* dAMP <=> Deoxyadenosine. dAMP + H2O <=> Deoxyadenosine + Orthophosphate (R02088, EC 3.1.3.5). Catalysed by 5'-nucleotidase: NT5DC4, NT5C1A, 122935737, NT5C2, NT5M; 5'-nucleotidase: NT5E.
* Deoxyadenosine <=> Deoxyinosine. Deoxyadenosine + H2O <=> Deoxyinosine + Ammonia (R02556, EC 3.5.4.4). Catalysed by adenosine deaminase: ADA; adenosine deaminase CECR1: ADA2.
* Deoxyadenosine <=> Adenine. Deoxyadenosine + Orthophosphate <=> Adenine + 2-Deoxy-D-ribose 1-phosphate (R02557, EC 2.4.2.1). Catalysed by purine-nucleoside phosphorylase: PNP, 122942346.
* dAMP <=> Deoxyadenosine. ATP + Deoxyadenosine <=> ADP + dAMP (R02089, EC 2.7.1.76). Catalysed by deoxycitidine/deoxyadenosine/deoxyguanosine kinase: DCK, 122939815.
* Sulfite <=> Sulfate. Sulfite + Oxygen + H2O <=> Sulfate + Hydrogen peroxide (R00533, EC 1.8.3.1). Catalysed by sulfite oxidase: SUOX (122932672).
* Hydrogen sulfide <=> S-Sulfanylglutathione. Hydrogen sulfide + Glutathione + Quinone <=> S-Sulfanylglutathione + Hydroquinone (R11929, EC 1.8.5.8). Catalysed by eukaryotic sulfide quinone oxidoreductase: SQOR (122929631).
* S-Sulfanylglutathione <=> Sulfite. S-Sulfanylglutathione + Oxygen + H2O <=> Glutathione + Sulfite (R08678, EC 1.13.11.18). Catalysed by sulfur dioxygenase: 122924051, 122941254.
* 1-(5'-Phosphoribosyl)-5-amino-4-imidazolecarboxamide <=> 5-Amino-4-imidazolecarboxyamide. 1-(5'-Phosphoribosyl)-5-amino-4-imidazolecarboxamide + Diphosphate <=> 5-Amino-4-imidazolecarboxyamide + 5-Phospho-alpha-D-ribose 1-diphosphate (R04378, EC 2.4.2.7). Catalysed by adenine phosphoribosyltransferase: APRT.
* Hypoxanthine <=> Deoxyinosine. Deoxyinosine + Orthophosphate <=> Hypoxanthine + 2-Deoxy-D-ribose 1-phosphate (R02748, EC 2.4.2.1). Catalysed by purine-nucleoside phosphorylase: PNP, 122942346.
* IMP <=> Hypoxanthine. IMP + Diphosphate <=> Hypoxanthine + 5-Phospho-alpha-D-ribose 1-diphosphate (R01132, EC 2.4.2.8). Catalysed by hypoxanthine phosphoribosyltransferase: HPRT1.
* IMP <=> GMP. IMP + Ammonia + NADP+ <=> GMP + NADPH + H+ (R01134, EC 1.7.1.7). Catalysed by GMP reductase: GMPR2 (122922533), GMPR (122939095).
* Dimethylallyl diphosphate <=> tRNA containing 6-isopentenyladenosine. Dimethylallyl diphosphate + tRNA adenine <=> Diphosphate + tRNA containing 6-isopentenyladenosine (R01122, EC 2.5.1.75). Catalysed by tRNA dimethylallyltransferase: TRIT1 (122931552).
* 3-Methyl-2-oxobutanoic acid <=> [Dihydrolipoyllysine-residue (2-methylpropanoyl)transferase] S-(2-methylpropanoyl)dihydrolipoyllysine. 3-Methyl-2-oxobutanoic acid + Enzyme N6-(lipoyl)lysine <=> [Dihydrolipoyllysine-residue (2-methylpropanoyl)transferase] S-(2-methylpropanoyl)dihydrolipoyllysine + CO2 (R01701, EC 1.2.4.4). Catalysed by 2-oxoisovalerate dehydrogenase E1 component subunit alpha: BCKDHA; 2-oxoisovalerate dehydrogenase E1 component subunit beta: BCKDHB.
* 2-Oxobutanoate <=> 2-(alpha-Hydroxypropyl)thiamine diphosphate. 2-Oxobutanoate + Thiamin diphosphate <=> 2-(alpha-Hydroxypropyl)thiamine diphosphate + CO2 (R10996, EC 1.2.4.4). Catalysed by 2-oxoisovalerate dehydrogenase E1 component subunit alpha: BCKDHA; 2-oxoisovalerate dehydrogenase E1 component subunit beta: BCKDHB.
* 2-(alpha-Hydroxypropyl)thiamine diphosphate <=> Enzyme N6-(S-propyldihydrolipoyl)lysine. 2-(alpha-Hydroxypropyl)thiamine diphosphate + Enzyme N6-(lipoyl)lysine <=> Enzyme N6-(S-propyldihydrolipoyl)lysine + Thiamin diphosphate (R10997, EC 1.2.4.4). Catalysed by 2-oxoisovalerate dehydrogenase E1 component subunit alpha: BCKDHA; 2-oxoisovalerate dehydrogenase E1 component subunit beta: BCKDHB.
* (S)-3-Methyl-2-oxopentanoic acid <=> [Dihydrolipoyllysine-residue (2-methylpropanoyl)transferase] S-(2-methylbutanoyl)dihydrolipoyllysine. (S)-3-Methyl-2-oxopentanoic acid + Enzyme N6-(lipoyl)lysine <=> [Dihydrolipoyllysine-residue (2-methylpropanoyl)transferase] S-(2-methylbutanoyl)dihydrolipoyllysine + CO2 (R04225, EC 1.2.4.4). Catalysed by 2-oxoisovalerate dehydrogenase E1 component subunit alpha: BCKDHA; 2-oxoisovalerate dehydrogenase E1 component subunit beta: BCKDHB.
* (S)-2-Methylbutanoyl-CoA <=> [Dihydrolipoyllysine-residue (2-methylpropanoyl)transferase] S-(2-methylbutanoyl)dihydrolipoyllysine. (S)-2-Methylbutanoyl-CoA + Enzyme N6-(dihydrolipoyl)lysine <=> CoA + [Dihydrolipoyllysine-residue (2-methylpropanoyl)transferase] S-(2-methylbutanoyl)dihydrolipoyllysine (R03174, EC 2.3.1.168). Catalysed by 2-oxoisovalerate dehydrogenase E2 component (dihydrolipoyl transacylase): DBT.
* D-Fructose <=> D-Fructose 6-phosphate. ATP + D-Fructose <=> ADP + D-Fructose 6-phosphate (R00760, EC 2.7.1.1). Catalysed by hexokinase: 122927449, 122928141, HK1, HKDC1.
* D-Fructose 1-phosphate <=> Glycerone phosphate. D-Fructose 1-phosphate <=> Glycerone phosphate + D-Glyceraldehyde (R02568, EC 4.1.2.13). Catalysed by fructose-bisphosphate aldolase, class I: ALDOC, 122940598, ALDOA.
* alpha-D-Glucose <=> beta-D-Glucose (R01602, EC 5.1.3.3). Catalysed by aldose 1-epimerase: GALM.
* beta-D-Glucose <=> beta-D-Glucose 6-phosphate. ATP + beta-D-Glucose <=> ADP + beta-D-Glucose 6-phosphate (R01600, EC 2.7.1.1, 2.7.1.2). Catalysed by hexokinase: 122927449, 122928141, HK1, HKDC1; glucokinase: GCK.
* beta-D-Glucose <=> beta-D-Glucose 6-phosphate. beta-D-Glucose + ADP <=> beta-D-Glucose 6-phosphate + AMP (R09086, EC 2.7.1.147). Catalysed by ADP-dependent glucokinase: ADPGK, 122934462.
* alpha-D-Glucose <=> Dextrin. Dextrin + H2O <=> D-Glucose + Dextrin (R01791, EC 3.2.1.3). Catalysed by maltase-glucoamylase: SI (122934404).
* alpha-D-Glucose 6-phosphate <=> alpha-D-Glucose. alpha-D-Glucose 6-phosphate + H2O <=> alpha-D-Glucose + Orthophosphate (R01788, EC 3.1.3.9). Catalysed by glucose-6-phosphatase: G6PC3 (122940750), 122940803, 122940839, 122940890, 122940956.
* (GlcNAc)1 (Man)1 (Ser/Thr)1 <=> (GlcNAc)2 (Man)1 (Ser/Thr)1. UDP-N-acetyl-D-glucosamine + G13026 <=> UDP + G13028 (R07621, EC 2.4.1.-). Catalysed by mannosyl alpha-1,6-glycoprotein beta-1,6-N-acetyl-glucosaminyltransferase, isozyme B: MGAT5B.
* CTP <=> CMP. CTP + H2O <=> CMP + Diphosphate (R00515, EC 3.6.1.9, 3.6.1.-). Catalysed by ectonucleotide pyrophosphatase/phosphodiesterase family member 1/3: ENPP3, ENPP1; putative bifunctional nucleoside triphosphate pyrophosphatase / methyltransferase: ASMTL (122930547).
* CMP <=> Cytidine. CMP + H2O <=> Cytidine + Orthophosphate (R00511, EC 3.1.3.5, 3.1.3.91). Catalysed by 5'-nucleotidase: NT5DC4, NT5C1A, 122935737, NT5C2, NT5M; 5'-nucleotidase: NT5E; 7-methylguanosine nucleotidase: NT5C3A (122938809), 122942164.
* Cytidine <=> Uridine. Cytidine + H2O <=> Uridine + Ammonia (R01878, EC 3.5.4.5). Catalysed by cytidine deaminase: CDA (122927054).
* Malonate <=> Malonyl-CoA. ATP + Malonate + CoA <=> AMP + Diphosphate + Malonyl-CoA (R12300, EC 6.2.1.76, 6.2.1.-). Catalysed by malonyl-CoA/methylmalonyl-CoA synthetase: ACSF3.
* Uracil <=> Pseudouridine 5'-phosphate. Uracil + D-Ribose 5-phosphate <=> Pseudouridine 5'-phosphate + H2O (R01055, EC 4.2.1.70). Catalysed by pseudouridylate synthase / pseudouridine kinase: 122921949.
* CMP <=> Cytidine. ATP + Cytidine <=> ADP + CMP (R00513, EC 2.7.1.48). Catalysed by uridine kinase: 122919949, 122922670, UCKL1 (122940267), UCK2 (122943402), UCK1 (122946487).
* CMP <=> Cytidine. UTP + Cytidine <=> UDP + CMP (R00516). Catalysed by uridine kinase: 122919949, 122922670, UCKL1, UCK2, UCK1.
* CMP <=> Cytidine. GTP + Cytidine <=> GDP + CMP (R00517, EC 2.7.1.48). Catalysed by uridine kinase: 122919949, 122922670, UCKL1, UCK2, UCK1.
* CMP <=> Cytidine. dATP + Cytidine <=> dADP + CMP (R01548). Catalysed by uridine kinase: 122919949, 122922670, UCKL1, UCK2, UCK1.
* CMP <=> Cytidine. dGTP + Cytidine <=> dGDP + CMP (R02091). Catalysed by uridine kinase: 122919949, 122922670, UCKL1, UCK2, UCK1.
* CMP <=> Cytidine. dCTP + Cytidine <=> dCDP + CMP (R02371). Catalysed by uridine kinase: 122919949, 122922670, UCKL1, UCK2, UCK1.
* CMP <=> Cytidine. dUTP + Cytidine <=> dUDP + CMP (R02372). Catalysed by uridine kinase: 122919949, 122922670, UCKL1, UCK2, UCK1.
* CTP <=> CDP. CTP + H2O <=> CDP + Orthophosphate (R00569, EC 3.6.1.5). Catalysed by apyrase: 122922116, ENTPD3, ENTPD1, ENTPD8, 122946629.
* CDP <=> CMP. ATP + CMP <=> ADP + CDP (R00512, EC 2.7.4.14). Catalysed by UMP-CMP kinase: CMPK1; UMP-CMP kinase 2, mitochondrial: 122923174, CMPK2.
* CDP <=> CMP. CDP + H2O <=> CMP + Orthophosphate (R00514, EC 3.6.1.5). Catalysed by apyrase: 122922116, ENTPD3, ENTPD1, ENTPD8, 122946629.
* dCTP <=> dCMP. dCTP + H2O <=> dCMP + Diphosphate (R01668, EC 3.6.1.12). Catalysed by dCTP diphosphatase: DCTPP1 (122945239).
* UTP <=> UDP. UTP + H2O <=> UDP + Orthophosphate (R00159, EC 3.6.1.5). Catalysed by apyrase: 122922116, ENTPD3, ENTPD1, ENTPD8, 122946629.
* dUDP <=> dUMP. ATP + dUMP <=> ADP + dUDP (R02098, EC 2.7.4.9). Catalysed by dTMP kinase: DTYMK.
* dUMP <=> dCMP. dCMP + H2O <=> dUMP + Ammonia (R01663, EC 3.5.4.12). Catalysed by dCMP deaminase: DCTD (122933416).
* L-Lysine + Biotin <=> Biocytin. Biocytin + H2O <=> Biotin + L-Lysine (R01077, EC 3.5.1.12). Catalysed by biotinidase: BTD (122938308).
* D-Proline <=> 1-Pyrroline-2-carboxylate. D-Proline + Oxygen <=> 1-Pyrroline-2-carboxylate + Hydrogen peroxide (R02894, EC 1.4.3.3). Catalysed by D-amino-acid oxidase: DAO.
* Cadaverine <=> 5-Aminopentanal. Cadaverine + H2O + Oxygen <=> 5-Aminopentanal + Ammonia + Hydrogen peroxide (R06740, EC 1.4.3.21). Catalysed by primary-amine oxidase: 122940224, 122941193, 122941509.
* (S)-2,3,4,5-Tetrahydropyridine-2-carboxylate <=> L-Pipecolate. L-Pipecolate + Oxygen <=> (S)-2,3,4,5-Tetrahydropyridine-2-carboxylate + Hydrogen peroxide (R02204, EC 1.5.3.7). Catalysed by sarcosine oxidase / L-pipecolate oxidase: 122932391, PIPOX.
* L-Serine <=> D-Serine (R00589, EC 5.1.1.18). Catalysed by serine racemase: SRR (122930469).
* L-Serine <=> Dehydroalanine. L-Serine <=> Dehydroalanine + H2O (R00590, EC 4.3.1.17). Catalysed by L-serine/L-threonine ammonia-lyase: 122924335, SDSL.
* L-Serine <=> L-Cysteine. L-Serine + Hydrogen sulfide <=> L-Cysteine + H2O (R00891, EC 4.2.1.22). Catalysed by cystathionine beta-synthase: 122932865.
* L-Serine <=> 5,10-Methylenetetrahydromethanopterin. L-Serine + 5,6,7,8-Tetrahydromethanopterin <=> 5,10-Methylenetetrahydromethanopterin + Glycine + H2O (R09099, EC 2.1.2.1). Catalysed by glycine hydroxymethyltransferase: SHMT2, 122945018, 122945176.
* Chitin <=> N-Acetyl-D-glucosamine. Chitin + H2O <=> N-Acetyl-D-glucosamine + Chitin (R01206, EC 3.2.1.14). Catalysed by chitinase: 122930581, 122931621, 122932571, 122932680.
* N-Acetyl-D-glucosamine <=> N-Acetyl-D-mannosamine (R01207, EC 5.1.3.8). Catalysed by N-acylglucosamine 2-epimerase: RENBP (122946028).
* Chitin <=> Chitobiose. Chitin + H2O <=> Chitobiose + Chitin (R02334, EC 3.2.1.14). Catalysed by chitinase: 122930581, 122931621, 122932571, 122932680.
* Chitobiose <=> N-Acetyl-D-glucosamine. Chitobiose + H2O <=> 2 N-Acetyl-D-glucosamine (R00022, EC 3.2.1.52). Catalysed by hexosaminidase: HEXB.
* Uroporphyrinogen I <=> Coproporphyrinogen I. Uroporphyrinogen I <=> Coproporphyrinogen I + 4 CO2 (R04972, EC 4.1.1.37). Catalysed by uroporphyrinogen decarboxylase: UROD.
* Heme <=> Biliverdin. Heme + 3 [Reduced NADPH---hemoprotein reductase] + 3 Oxygen <=> Biliverdin + CO + Fe2+ + 3 [Oxidized NADPH---hemoprotein reductase] + 3 H2O (R00311, EC 1.14.14.18). Catalysed by heme oxygenase 2: HMOX2 (122945021).
* Heme <=> Cytochrome c. Cytochrome c <=> Apocytochrome c + Heme (R02480, EC 4.4.1.17). Catalysed by cytochrome c heme-lyase: 122943073.
* Heme <=> Heme O. Heme + H2O + trans,trans-Farnesyl diphosphate <=> Heme O + Diphosphate (R07411, EC 2.5.1.141). Catalysed by heme o synthase: 122940586.
* Heme O <=> Heme A. Heme O + H2O + 2 Acceptor <=> Heme A + 2 Reduced acceptor (R07412, EC 1.17.99.9). Catalysed by heme a synthase: COX15 (122940927).
* L-Proline <=> Hydroxyproline. L-Proline + 2-Oxoglutarate + Oxygen <=> Hydroxyproline + Succinate + CO2 (R01252, EC 1.14.11.2). Catalysed by prolyl 4-hydroxylase: P4HA2 (122928195), P4HA3 (122935090), P4HA1 (122939891).
* Hydroxyproline <=> L-1-Pyrroline-3-hydroxy-5-carboxylate. Hydroxyproline + NAD+ <=> L-1-Pyrroline-3-hydroxy-5-carboxylate + NADH + H+ (R03291, EC 1.5.1.2). Catalysed by pyrroline-5-carboxylate reductase: PYCR1.
* Hydroxyproline <=> L-1-Pyrroline-3-hydroxy-5-carboxylate. Hydroxyproline + NADP+ <=> L-1-Pyrroline-3-hydroxy-5-carboxylate + NADPH + H+ (R03293, EC 1.5.1.2). Catalysed by pyrroline-5-carboxylate reductase: PYCR1.
* Hydroxyproline <=> L-1-Pyrroline-3-hydroxy-5-carboxylate. Hydroxyproline + Quinone <=> L-1-Pyrroline-3-hydroxy-5-carboxylate + Hydroquinone (R03295, EC 1.5.5.3). Catalysed by hydroxyproline dehydrogenase: PRODH2 (122945283).
* alpha-D-Ribose 1-phosphate <=> D-Ribose 5-phosphate (R01057, EC 5.4.2.2, 5.4.2.7). Catalysed by phosphoglucomutase: PGM1; phosphoglucomutase / phosphopentomutase: PGM2.
* UMP <=> UTP. UTP + H2O <=> UMP + Diphosphate (R00662, EC 3.6.1.9, 3.6.1.-). Catalysed by ectonucleotide pyrophosphatase/phosphodiesterase family member 1/3: ENPP3, ENPP1; putative bifunctional nucleoside triphosphate pyrophosphatase / methyltransferase: ASMTL.
